382_genome (pavan-kumar-s/community_modelling): Exchange and demand reactions
Organism: an organism or community that the file does not name
212 reactions.

Boundary reactions, extracellular space, both ways: H2O; Phosphate; L-Glutamate; D-Glucose; Mn2+; Zn2+; L-Lysine; L-Aspartate; Sulfate; L-Arginine; L-Leucine; Galactose; L-Histidine; L-Proline; Co2+; L-Valine; L-Threonine; Maltose; Thiamin; L-Isoleucine; Vitamin B12; fe3; H+; Na+; L-Alanine; L-Methionine; Riboflavin; L-Cysteine; L-Tyrosine; L-Phenylalanine; L-Serine; PAN; Acetate; Ca2+; CELB; Cu2+; Fe2+; D-Fructose; Glycine; K+; LACT; D-Mannitol; Propionate; Sorbitol; Sucrose; L-Tryptophan; Butyrate; L-Ascorbate; Cl-; Decanoate; Myristic acid; Palmitate; ocdca; octadecenoate; octanoate; H2; Mg; BIOT; Nicotinamide; Xylitol; Deoxycholate; Chenodiol; CO2; Ethanol.

Boundary reactions, extracellular space, leaves the system: NO; Nitrite; TRHL; Heme; L-Glutamine; Ornithine; Choline; D-Ribose; Putrescine; Xylose; Nitrate; Taurine; L-Arabinose; Ni2+; Spermidine; H2S2O3; Carnitine; BET; Ferrichrome; crotonobetaine; Uracil; Cytidine; Uridine; Thymidine; XAN; Guanosine; L-Malate; Citrate; Inosine; Adenosine; NH3; Pyruvate; Glycolate; N-Acetyl-D-glucosamine; Neu5Ac; 2-Oxoglutarate; D-Alanine; Arsenite; L-Asparagine; Cd2+; Cytosine; Fumarate; GABA; GLUM; gamma-butyrobetaine; GLCN; D-Glucarate; Glucuronate; Glycerol-3-phosphate; Glycerol; L-Inositol; L-Lactate; Amylotriose; D-Mannose; Melibiose; Molybdate; Puromycin; Melitose; L-Rhamnose; Salicin; D-Serine; Succinate; D-Galacturonate; Xanthosine; 2-keto-3-deoxygluconate; Allantoin; Ribitol; L-Fucose; Deoxyguanosine; D-Lactate; Deoxyuridine; ddca; tetradecenoate; hexadecenoate; Hexanoate; D-Galactonate; H2O2; Hg2+; L-Idonate; Maltotetraose; S-Adenosyl-L-methionine; Pb; 4-Hydroxyphenylacetate; D-Arabinose; CoA; Maltoheptaose; Maltodextrin; Benzoate; 4-Hydroxybenzoate; Itaconate; Agmatine; NADP; mql7; Menaquinone 7; methymenaquinol 7; methylmenaquinone 7; Stachyose; GTP; beta-Lactose; Lacto-N-biose; Maltotridecaose-e0; Maltooctaose-e0; Maltohexaose-e0; Maltoundecaose-e0; starch (n=27, 3xalpha1-6, 23xalpha1-4)-e0; starch (n=19, 3xalpha1-6, 15xalpha1-4)-e0; N-Acetyl-D-chondrosamine; Cholate; 3alpha,12alpha-Dihydroxy-7-oxo-5beta-cholanate; (5beta,7alpha,12alpha)-7,12-dihydroxy-3-oxocholan-24-oate; (3beta,5beta,7alpha,12alpha)-3,7,12-trihydroxycholan-24-oate; (3alpha,5beta)-3-hydroxy-7-oxocholan-24-oate; 6-deoxy-6-sulfo-D-glucopyranose; (S)-2,3-Dihydroxypropane-1-sulfonate-e0; Cellulose; Cellotetraose; Cellulose-e0; Glycogen; O2; 5-Methylthio-D-ribose; Urea; (R)-1,2-Propanediol; 1,2-Propanediol; Acetaldehyde; HCN; DMSO; Methyl sulfide; Formaldehyde; D-Glyceraldehyde; H2S; indol; Nitrous oxide; Propanal; (CH3)3NO; MTTL; Methane; CO; Methanol; N2; hn; n-Butanol; Acetone; 1,3-Propanediol; L-Lyxitol; Formate; NAD.

Boundary reactions, cytosol, leaves the system: p-Cresol; Biomass.